One subsystem of SRR9220484.asm1 (Gibbons-Lab/2021_microbiome_course_data), a genome-scale metabolic model of an organism or community that the file does not name: 3 reactions and 7 genes.
The model file names no subsystems; reactions are grouped by the subsystem or pathway that their identifiers have in BiGG, VMH, KEGG or MetaCyc, so a group may be only a fragment of its pathway.

- FMN C17H19N4O9P + H2O -> Phosphate + Riboflavin C17H20N4O6 in the cytosol. Acid phosphatase (FMN) (EC 3.1.3.102, 3.1.3.2), encoded by k141_145_53 or k141_30_87 or k141_74_131 or k141_88_44.
- GTP + 3 H2O -> 2 5 Diamino 6 hydroxy 4 5 phosphoribosylamino pyrimidine + Formate + 2 H+ + Diphosphate in the cytosol. GTP cyclohydrolase II, encoded by k141_109_65 or k141_7_210.
- 2 5 Diamino 6 hydroxy 4 5 phosphoribosylamino pyrimidine + H2O + H+ -> 5-Amino-6-(5'-phosphoribosylamino)uracil + Ammonium in the cytosol. Diaminohydroxyphosphoribosylaminopyrimidine deaminase, encoded by k141_145_86.

Genes: k141_145_53, k141_30_87, k141_74_131, k141_88_44, k141_145_86, k141_109_65, k141_7_210

Subsystem: Riboflavin metabolism